# Cardiolipin Biosynthesis CL(18:1(9Z)/18:1(9Z)/22:6(4Z,7Z,10Z,13Z,16Z,19Z)/14:0) (PW216417)

Organism: Homo sapiens
Category: Metabolic

## Description
Cardiolipin (CL) is an important component of the inner mitochondrial membrane where it constitutes about 20% of the total lipid composition. It is essential for the optimal function of numerous enzymes that are involved in mitochondrial energy metabolism (Wikipedia). Cardiolipin biosynthesis occurs mainly in the mitochondria, but there also exists an alternative synthesis route for CDP-diacylglycerol that takes place in the endoplasmic reticulum. This second route may supplement this pathway. All membrane-localized enzymes are coloured dark green in the image. First, dihydroxyacetone phosphate (or glycerone phosphate) from glycolysis is used by the cytosolic enzyme glycerol-3-phosphate dehydrogenase [NAD(+)] to synthesize sn-glycerol 3-phosphate. Second, the mitochondrial outer membrane enzyme glycerol-3-phosphate acyltransferase esterifies an acyl-group to the sn-1 position of sn-glycerol 3-phosphate to form 1-acyl-sn-glycerol 3-phosphate (lysophosphatidic acid or LPA). Third, the enzyme 1-acyl-sn-glycerol-3-phosphate acyltransferase converts LPA into phosphatidic acid (PA or 1,2-diacyl-sn-glycerol 3-phosphate) by esterifying an acyl-group to the sn-2 position of the glycerol backbone. PA is then transferred to the inner mitochondrial membrane to continue cardiolipin synthesis. Fourth, magnesium-dependent phosphatidate cytidylyltransferase catalyzes the conversion of PA into CDP-diacylglycerol. Fifth, CDP-diacylglycerol--glycerol-3-phosphate 3-phosphatidyltransferase synthesizes phosphatidylglycerophosphate (PGP). Sixth, phosphatidylglycerophosphatase and protein-tyrosine phosphatase dephosphorylates PGP to form phosphatidylglycerol (PG). Last, cardiolipin synthase catalyzes the synthesis of cardiolipin by transferring a phosphatidyl group from a second CDP-diacylglycerol to PG. It requires a divalent metal cation cofactor.

## Reactions among these elements
1. Dihydroxyacetone phosphate + NADH => Glycerol 3-phosphate + NAD; enzyme: Glycerol-3-phosphate dehydrogenase [NAD(+)], cytoplasmic (GPD1)
2. Oleoyl-CoA + Glycerol 3-phosphate => Coenzyme A + LysoPA(18:1(9Z)/0:0); enzyme: Glycerol-3-phosphate acyltransferase (GPAM), glycerol-3-phosphate acyltransferase
3. LysoPA(18:1(9Z)/0:0) + Oleoyl-CoA => PA(18:1(9Z)/18:1(9Z)) + Coenzyme A; enzyme: 1-Acyl-sn-glycerol-3-phosphate acyltransferase epsilon (AGPAT5)
4. Cytidine triphosphate + PA(18:1(9Z)/18:1(9Z)) => Pyrophosphate + CDP-DG(18:1(9Z)/18:1(9Z)); enzyme: Phosphatidate cytidylyltransferase 2 (CDS2)
5. CDP-DG(18:1(9Z)/18:1(9Z)) + Glycerol 3-phosphate => PGP(18:1(9Z)/18:1(9Z)) + Cytidine monophosphate; enzyme: CDP-diacylglycerol--glycerol-3-phosphate 3-phosphatidyltransferase, mitochondrial (PGS1)

## Proteins
Glycerol-3-phosphate dehydrogenase [NAD(+)], cytoplasmic (GPD1, P21695); 1-Acyl-sn-glycerol-3-phosphate acyltransferase epsilon (AGPAT5, Q9NUQ2); Phosphatidate cytidylyltransferase 2 (CDS2, O95674); CDP-diacylglycerol--glycerol-3-phosphate 3-phosphatidyltransferase, mitochondrial (PGS1, Q32NB8); Phosphatidylglycerophosphatase and protein-tyrosine phosphatase 1 (PTPMT1, Q8WUK0); Cardiolipin synthase (CRLS1, Q9UJA2); Glycerol-3-phosphate acyltransferase

## Genes in the diagram
GPAM

## Metabolites
CDP-DG(18:1(9Z)/18:1(9Z)); Coenzyme A; Cytidine monophosphate; Cytidine triphosphate; Dihydroxyacetone phosphate; Glycerol 3-phosphate; Hydrogen Ion; LysoPA(18:1(9Z)/0:0); NAD; NADH; Oleoyl-CoA; PA(18:1(9Z)/18:1(9Z)); PG(16:0/16:0); PGP(18:1(9Z)/18:1(9Z)); Phosphate; Pyrophosphate; Water

## References
PMID 16678169, PMID 21173190, PMID 22409430, PMID 18238778, PMID 16460752